Sulfur metabolism in Campylobacter coli JV20
Subsystem of AGORA2 Campylobacter coli JV20, a genome-scale metabolic model of Campylobacter coli JV20, version 2.01. It holds 5 reactions and 4 genes.

- ATP + GTP + H2O + sulfate → 5-adenylyl sulfate(2-) + GDP + phosphate + Diphosphate in the cytosol. Sulfate adenyltransferase (EC 2.7.7.4), encoded by 864566.3.peg.1636 and 864566.3.peg.1637.
- 4 H2O + O2 + 4 Sulfur → 2 Hydrogen sulfide + 4 H+ + 2 Sulfite in the cytosol. sulfur:oxygen oxidoreductase (hydrogen-sulfide- and sulfite-forming), no gene assigned.
- 3 Reduced ferredoxin + 2 H+ + Sulfite → 3 Oxidized ferredoxin + 3 H2O + Hydrogen sulfide in the cytosol. Sulfite reductase (ferredoxin), irreversible, no gene assigned.
- 5 H+ + 3 NADPH + Sulfite → 3 H2O + Hydrogen sulfide + 3 NADP+ in the cytosol. sulfite reductase (NADPH2) (EC 1.8.1.2), no gene assigned.
- H+ + NADPH + Oxidized thioredoxin ⇌ NADP+ + Reduced thioredoxin in the cytosol. Thioredoxin reductase (EC 1.8.1.9), encoded by 864566.3.peg.1058 or 864566.3.peg.1481.